SRR9220187.asm1 (Gibbons-Lab/2021_microbiome_course_data): Transport, Outer Membrane
Organism: an organism or community that the file does not name
23 reactions.
The model file names no subsystems; reactions are grouped by the subsystem or pathway that their identifiers have in BiGG, VMH, KEGG or MetaCyc, so a group may be only a fragment of its pathway.

1. 1,4-alpha-D-glucan transport via diffusion (extracellular to periplasm) irreversible (14GLUCANtexi), EC 2.4.1.161
   1,4-alpha-D-glucan [extracellular space] → 1,4-alpha-D-glucan [periplasm]

2. 2 5 diketo D gluconate transport via diffusion  extracellular to periplasm (25DKGLCNtex)
   2,5-diketo-D-gluconate [extracellular space] ⇌ 2,5-diketo-D-gluconate [periplasm]

3. Ketogluconate transport via diffusion  extracellular to periplasm (2DHGLCNtex)
   2-Dehydro-D-gluconate [extracellular space] ⇌ 2-Dehydro-D-gluconate [periplasm]

4. 3-methylbutanoic acid transport via diffusion (extracellular to periplasm) (3MBtex)
   3-Methylbutanoic acid [extracellular space] ⇌ 3-Methylbutanoic acid [periplasm]

5. Protocatechuate outher membrane transport (3_4DHBZt2)
   3,4-Dihydroxybenzoate [extracellular space] ⇌ 3,4-Dihydroxybenzoate [periplasm]

6. P-aminobenzoyl glutamate transport via diffusion (extracellular to periplasm) (4ABZGLUtex)
   4-aminobenzoyl-glutamate [extracellular space] ⇌ 4-aminobenzoyl-glutamate [periplasm]

7. 4-Hydroxybenzoate transport (extracellular) (4HBZtex)
   4-Hydroxybenzoate [extracellular space] ⇌ 4-Hydroxybenzoate [periplasm]

8. 4 Oxopentanoate transport via diffusion (4OXPTNtex)
   4 Oxopentanoate [extracellular space] ⇌ 4 Oxopentanoate [periplasm]

9. D amino valeric acid transport via diffusion  extracellular to periplasm (5APTNtex)
   5-Aminopentanoate [extracellular space] ⇌ 5-Aminopentanoate [periplasm]

10. Adenosine transport via diffusion (extracellular to periplasm) (ADNtex)
   Adenosine [extracellular space] ⇌ Adenosine [periplasm]

11. Cellulose export system (CELLex)
   Cellulose (n=4 repeating units) [periplasm] → Cellulose (n=4 repeating units) [extracellular space]

12. Deoxyadenosine transport via diffusion (extracellular to periplasm) (DADNtex)
   Deoxyadenosine [extracellular space] ⇌ Deoxyadenosine [periplasm]

13. Deoxycytidine transport via diffusion (extracellular to periplasm) (DCYTtex)
   Deoxycytidine [extracellular space] ⇌ Deoxycytidine [periplasm]

14. Deoxyuridine transport via diffusion (extracellular to periplasm) (DURItex)
   Deoxyuridine [extracellular space] ⇌ Deoxyuridine [periplasm]

15. Ferric-dicitrate transport via ton system (extracellular) (FE3DCITtonex)
   Fe(III)dicitrate [extracellular space] + H+ [periplasm] → Fe(III)dicitrate [periplasm] + H+ [cytosol]

16. Fe-enterobactin transport via ton system (extracellular) (FEENTERtonex)
   Fe-enterobactin [extracellular space] + H+ [periplasm] → Fe-enterobactin [periplasm] + H+ [cytosol]

17. Bicarbonate transport via diffusion (extracellular to periplasm) (HCO3tex)
   Bicarbonate [extracellular space] ⇌ Bicarbonate [periplasm]

18. Indole 3 acetate transport  exterior (IND3ACtex)
   Indole 3 acetate [periplasm] ⇌ Indole 3 acetate [extracellular space]

19. Inosine transport via diffusion (extracellular to periplasm) (INStex)
   Inosine [extracellular space] ⇌ Inosine [periplasm]

20. MaltoseMaltotriose transport via diffusion (extracellular to periplasm) irreversible (MALTtexi)
   Maltose [extracellular space] → Maltose [periplasm]

21. Salmochelin S4 Fe III transport via ton system extracellular (SALCHS4FEtonex)
   H+ [periplasm] + Salmochelin-S4-Fe-III [extracellular space] → H+ [cytosol] + Salmochelin-S4-Fe-III [periplasm]

22. Trinitrotoluene transport via diffusion  extracellular to periplasm  irreversible (TNTtex)
   2 4 6 Trinitrotoluene [extracellular space] → 2 4 6 Trinitrotoluene [periplasm]

23. Uridine transport via diffusion (extracellular to periplasm) (URItex)
   Uridine [extracellular space] ⇌ Uridine [periplasm]